# Ubiquinone and other terpenoid-quinone biosynthesis - Sagittula sp. P11
KEGG pathway sagu00130
Organism: Sagittula sp. P11 (Prokaryotes > Bacteria > Alphaproteobacteria > Sagittula)
Derived from the reference map by orthology, which does not show that the pathway is active here.
Class: Metabolism > Metabolism of cofactors and vitamins

Ubiquinone biosynthesis, prokaryotes, chorismate (+ polyprenyl-PP) => ubiquinol (module M00117, partly present):
Step 1: Chorismate <=> 4-Hydroxybenzoate. Reaction R01302. No gene is listed for this step.
Step 2: 4-Hydroxybenzoate + all-trans-Polyprenyl diphosphate => 4-Hydroxy-3-polyprenylbenzoate. all-trans-Polyprenyl diphosphate + 4-Hydroxybenzoate <=> 4-Hydroxy-3-polyprenylbenzoate + Diphosphate (R05000, EC 2.5.1.39). Catalysed by 4-hydroxybenzoate polyprenyltransferase: CDO87_04875.
Step 3: 4-Hydroxy-3-polyprenylbenzoate => 2-Polyprenylphenol. Reaction R04985. No gene is listed for this step.
Step 4: 2-Polyprenylphenol => 2-Polyprenyl-6-hydroxyphenol. Reaction R08768. No gene is listed for this step.
Step 5: 2-Polyprenyl-6-hydroxyphenol => 2-Polyprenyl-6-methoxyphenol. 2-Polyprenyl-6-hydroxyphenol + S-Adenosyl-L-methionine <=> 2-Polyprenyl-6-methoxyphenol + S-Adenosyl-L-homocysteine (R08769, EC 2.1.1.222). Catalysed by 2-polyprenyl-6-hydroxyphenyl methylase / 3-demethylubiquinone-9 3-methyltransferase: CDO87_10030.
Step 6: 2-Polyprenyl-6-methoxyphenol => 2-Methoxy-6-all-trans-polyprenyl-1,4-benzoquinol. 2-Polyprenyl-6-methoxyphenol + Oxygen <=> 2-Methoxy-6-all-trans-polyprenyl-1,4-benzoquinol + H2O (R12658, EC 1.14.13.-). Catalysed by 2-octaprenyl-6-methoxyphenol hydroxylase: CDO87_01490, CDO87_06270.
Step 7: 2-Methoxy-6-all-trans-polyprenyl-1,4-benzoquinol => 5-Methoxy-2-methyl-3-(all-trans-polyprenyl)benzene-1,4-diol. S-Adenosyl-L-methionine + 2-Methoxy-6-all-trans-polyprenyl-1,4-benzoquinol <=> S-Adenosyl-L-homocysteine + 5-Methoxy-2-methyl-3-(all-trans-polyprenyl)benzene-1,4-diol (R09737, EC 2.1.1.201). Catalysed by demethylmenaquinone methyltransferase / 2-methoxy-6-polyprenyl-1,4-benzoquinol methylase: CDO87_10460.
Step 8: 5-Methoxy-2-methyl-3-(all-trans-polyprenyl)benzene-1,4-diol => 3-Demethylubiquinol. Reaction R12067. No gene is listed for this step.
Step 9: 3-Demethylubiquinol => Ubiquinol. S-Adenosyl-L-methionine + 3-Demethylubiquinol <=> S-Adenosyl-L-homocysteine + Ubiquinol (R12657, EC 2.1.1.64). Catalysed by 2-polyprenyl-6-hydroxyphenyl methylase / 3-demethylubiquinone-9 3-methyltransferase: CDO87_10030.

Further reactions:
Demethylmenaquinol => Menaquinol. Demethylmenaquinol + S-Adenosyl-L-methionine <=> Menaquinol + S-Adenosyl-L-homocysteine (R09736, EC 2.1.1.163). Catalysed by demethylmenaquinone methyltransferase / 2-methoxy-6-polyprenyl-1,4-benzoquinol methylase: CDO87_10460.
Phylloquinone => Phylloquinol. Phylloquinone + NADH + H+ <=> Phylloquinol + NAD+ (R03816, EC 1.6.5.2). Catalysed by NAD(P)H dehydrogenase (quinone): CDO87_20610; NAD(P)H dehydrogenase (quinone): wrbA (CDO87_10500); NAD(P)H dehydrogenase (quinone): CDO87_26310, CDO87_24770.
Menaquinone => Menaquinol. Menaquinone + H+ + NADH <=> Menaquinol + NAD+ (R02964, EC 1.6.5.2). Catalysed by NAD(P)H dehydrogenase (quinone): CDO87_20610; NAD(P)H dehydrogenase (quinone): wrbA; NAD(P)H dehydrogenase (quinone): CDO87_26310, CDO87_24770.
3-(4-Hydroxyphenyl)pyruvate => Homogentisate. 3-(4-Hydroxyphenyl)pyruvate + Oxygen <=> Homogentisate + CO2 (R02521, EC 1.13.11.27). Catalysed by 4-hydroxyphenylpyruvate dioxygenase: hppD (CDO87_01790).
4-Hydroxybenzoyl-CoA => 4-Hydroxybenzoate. 4-Hydroxybenzoyl-CoA + H2O <=> 4-Hydroxybenzoate + CoA (R01301, EC 3.1.2.23). Catalysed by 4-hydroxybenzoyl-CoA thioesterase: CDO87_17750.
2-Polyprenyl-6-methoxyphenol + Oxygen <=> 2-Polyprenyl-6-methoxy-1,4-benzoquinone + H2O (R08773, EC 1.14.13.-). Catalysed by 2-octaprenyl-6-methoxyphenol hydroxylase: CDO87_01490, CDO87_06270.
2-Polyprenyl-6-methoxy-1,4-benzoquinone + S-Adenosyl-L-methionine <=> 2-Polyprenyl-3-methyl-6-methoxy-1,4-benzoquinone + S-Adenosyl-L-homocysteine (R08774). Catalysed by demethylmenaquinone methyltransferase / 2-methoxy-6-polyprenyl-1,4-benzoquinol methylase: CDO87_10460.
